4-coumarate degradation (anaerobic) in an organism or community that the file does not name
Subsystem of BF (cumbof/muODE), a genome-scale metabolic model of an organism or community that the file does not name. It holds 6 reactions and 2 genes.

1. 4-Coumarate:CoA ligase (AMP-forming), EC 6.2.1.12
   ATP + CoA + 4-Coumarate -> H+ + AMP + PPi + 4-Coumaroyl-CoA  (cytosol)
   Genes: CR626927_1_4218
   KEGG R01616; MetaNetX MNXR94998

2. Caffeate:CoA ligase (AMP-forming), EC 6.2.1.12
   ATP + CoA + Caffeate -> H+ + AMP + PPi + Caffeoyl-CoA  (cytosol)
   Genes: CR626927_1_4218
   KEGG R01943; MetaNetX MNXR96446

3. Ferulate:CoA ligase (AMP-forming), EC 6.2.1.34
   ATP + CoA + Ferulate -> H+ + AMP + PPi + Feruloyl-CoA  (cytosol)
   Genes: CR626927_1_4193 or CR626927_1_4218
   KEGG R02194; MetaNetX MNXR99582

4. Sinapate:CoA ligase (AMP-forming), EC 6.2.1.12
   ATP + CoA + Sinapate -> H+ + AMP + PPi + Sinapoyl-CoA  (cytosol)
   Genes: CR626927_1_4218
   KEGG R02221; MetaNetX MNXR107386

5. trans-Cinnamate:CoA ligase (AMP-forming), EC 6.2.1.12
   ATP + CoA + (E)-Cinnamate -> H+ + AMP + PPi + Cinnamoyl-CoA  (cytosol)
   Genes: CR626927_1_4218
   KEGG R02255; MetaNetX MNXR107411

6. 4-coumarate:CoA ligase (AMP-forming), EC 6.2.1.12
   ATP + CoA + 5-Hydroxyferulate -> AMP + PPi + 5-Hydroxyferuloyl-CoA  (cytosol)
   Genes: CR626927_1_4218
   KEGG R06583; MetaNetX MNXR110369

Genes: CR626927_1_4218, CR626927_1_4193